modelSCE_galactosidase (edkerk/pcSecYeastSpecies): Reactions with no subsystem (part 43 of 120)
Organism: Saccharomyces cerevisiae S288C
21264 reactions and 874 genes.

reaction | equation | compartment | EC | gene rule | PMID
r_YBR046C_subunit_degradation | 434 H2O + 434 ATP + YBR046C_subunit → 434 H+ + 434 phosphate + 23 L-glutamate + 4 L-methionine + 25 L-alanine + 10 L-glutamine + 434 ADP + 15 L-aspartate + 27 L-glycine + 9 L-arginine + 12 L-asparagine + 23 L-serine + 2 L-cysteine + 2 L-histidine + 25 L-isoleucine + 14 L-proline + 17 L-threonine + L-tryptophan + 22 L-tyrosine + 32 L-leucine + 34 L-lysine + 13 L-phenylalanine + 25 L-valine | cytoplasm | - | - | -
r_YBR070C_SP_degradation | 27 H2O + 27 ATP + YBR070C_sp → 27 H+ + 27 phosphate + L-methionine + 3 L-alanine + 27 ADP + L-arginine + 2 L-serine + 2 L-isoleucine + 2 L-threonine + 2 L-tyrosine + 4 L-leucine + L-lysine + 3 L-valine | cytoplasm | - | - | -
r_YBR084W_subunit_degradation | 1267 H2O + 1267 ATP + YBR084W_subunit → 1267 H+ + 1267 phosphate + 57 L-glutamate + 21 L-methionine + 86 L-alanine + 28 L-glutamine + 1267 ADP + 53 L-aspartate + 73 L-glycine + 42 L-arginine + 41 L-asparagine + 64 L-serine + 8 L-cysteine + 26 L-histidine + 77 L-isoleucine + 52 L-proline + 52 L-threonine + 3 L-tryptophan + 25 L-tyrosine + 83 L-leucine + 78 L-lysine + 29 L-phenylalanine + 78 L-valine | cytoplasm | - | - | -
r_YBR085W_subunit_degradation | 399 H2O + 399 ATP + YBR085W_subunit → 399 H+ + 399 phosphate + 7 L-glutamate + 12 L-methionine + 30 L-alanine + 11 L-glutamine + 399 ADP + 14 L-aspartate + 35 L-glycine + 13 L-arginine + 10 L-asparagine + 24 L-serine + 4 L-cysteine + 17 L-isoleucine + 5 L-proline + 15 L-threonine + 3 L-tryptophan + 11 L-tyrosine + 29 L-leucine + 28 L-lysine + 21 L-phenylalanine + 19 L-valine | cytoplasm | - | - | -
r_YBR092C_SP_degradation | 22 H2O + 22 ATP + YBR092C_sp → 22 H+ + 22 phosphate + L-methionine + 4 L-alanine + 22 ADP + L-asparagine + 2 L-serine + L-tyrosine + 2 L-leucine + L-lysine + L-phenylalanine + 4 L-valine | cytoplasm | - | - | -
r_YBR093C_SP_degradation | 22 H2O + 22 ATP + YBR093C_sp → 22 H+ + 22 phosphate + L-methionine + 4 L-alanine + 22 ADP + L-asparagine + 3 L-serine + L-isoleucine + L-tyrosine + 2 L-leucine + L-lysine + L-phenylalanine + 2 L-valine | cytoplasm | - | - | -
r_YBR110W_SP_degradation | 27 H2O + 27 ATP + YBR110W_sp → 27 H+ + 27 phosphate + L-glutamate + L-methionine + L-alanine + 27 ADP + L-arginine + L-serine + 4 L-isoleucine + 2 L-proline + L-tryptophan + L-tyrosine + 7 L-leucine + L-phenylalanine | cytoplasm | - | - | -
r_YBR111C_subunit_degradation | 300 H2O + 300 ATP + YBR111C_subunit → 300 H+ + 300 phosphate + 19 L-glutamate + 7 L-methionine + 10 L-alanine + 10 L-glutamine + 300 ADP + 16 L-aspartate + 16 L-glycine + 12 L-arginine + 9 L-asparagine + 12 L-serine + 4 L-cysteine + 3 L-histidine + 18 L-isoleucine + 11 L-proline + 13 L-threonine + 2 L-tryptophan + 5 L-tyrosine + 19 L-leucine + 21 L-lysine + 8 L-phenylalanine + 17 L-valine | cytoplasm | - | - | -
r_YBR117C_subunit_degradation | 885 H2O + 885 ATP + YBR117C_subunit → 885 H+ + 885 phosphate + 41 L-glutamate + 13 L-methionine + 53 L-alanine + 27 L-glutamine + 885 ADP + 41 L-aspartate + 61 L-glycine + 28 L-arginine + 26 L-asparagine + 59 L-serine + 3 L-cysteine + 18 L-histidine + 35 L-isoleucine + 34 L-proline + 34 L-threonine + 9 L-tryptophan + 29 L-tyrosine + 57 L-leucine + 40 L-lysine + 30 L-phenylalanine + 44 L-valine | cytoplasm | - | - | -
r_YBR145W_subunit_degradation | 456 H2O + 456 ATP + YBR145W_subunit → 456 H+ + 456 phosphate + 22 L-glutamate + 6 L-methionine + 31 L-alanine + 10 L-glutamine + 456 ADP + 15 L-aspartate + 40 L-glycine + 9 L-arginine + 14 L-asparagine + 19 L-serine + 10 L-cysteine + 10 L-histidine + 26 L-isoleucine + 16 L-proline + 15 L-threonine + 5 L-tryptophan + 12 L-tyrosine + 21 L-leucine + 22 L-lysine + 13 L-phenylalanine + 36 L-valine | cytoplasm | - | - | -
r_YBR147W_subunit_degradation | 384 H2O + 384 ATP + YBR147W_subunit → 384 H+ + 384 phosphate + 16 L-glutamate + 9 L-methionine + 16 L-alanine + 11 L-glutamine + 384 ADP + 10 L-aspartate + 16 L-glycine + 7 L-arginine + 16 L-asparagine + 23 L-serine + 6 L-cysteine + L-histidine + 33 L-isoleucine + 14 L-proline + 7 L-threonine + 5 L-tryptophan + 12 L-tyrosine + 42 L-leucine + 16 L-lysine + 19 L-phenylalanine + 18 L-valine | cytoplasm | - | - | -
r_YBR159W_SP_degradation | 27 H2O + 27 ATP + YBR159W_sp → 27 H+ + 27 phosphate + 2 L-glutamate + 2 L-methionine + L-alanine + 3 L-glutamine + 27 ADP + 2 L-glycine + 2 L-arginine + L-asparagine + L-cysteine + L-isoleucine + L-threonine + 3 L-leucine + 2 L-phenylalanine | cytoplasm | - | - | -
r_YBR161W_SP_degradation | 27 H2O + 27 ATP + YBR161W_sp → 27 H+ + 27 phosphate + L-glutamate + L-methionine + 2 L-alanine + 27 ADP + L-asparagine + L-serine + L-histidine + 7 L-isoleucine + 4 L-leucine + 3 L-lysine | cytoplasm | - | - | -
r_YBR176W_subunit_degradation | 405 H2O + 405 ATP + YBR176W_subunit → 405 H+ + 405 phosphate + 15 L-glutamate + 15 L-methionine + 16 L-alanine + 13 L-glutamine + 405 ADP + 15 L-aspartate + 23 L-glycine + 7 L-arginine + 12 L-asparagine + 29 L-serine + 7 L-cysteine + 5 L-histidine + 21 L-isoleucine + 8 L-proline + 24 L-threonine + 3 L-tryptophan + 10 L-tyrosine + 26 L-leucine + 26 L-lysine + 13 L-phenylalanine + 25 L-valine | cytoplasm | - | - | -
r_YBR180W_subunit_degradation | 743 H2O + 743 ATP + YBR180W_subunit → 743 H+ + 743 phosphate + 20 L-glutamate + 17 L-methionine + 43 L-alanine + 15 L-glutamine + 743 ADP + 20 L-aspartate + 44 L-glycine + 21 L-arginine + 23 L-asparagine + 50 L-serine + 8 L-cysteine + 12 L-histidine + 49 L-isoleucine + 30 L-proline + 30 L-threonine + 10 L-tryptophan + 20 L-tyrosine + 59 L-leucine + 28 L-lysine + 41 L-phenylalanine + 33 L-valine | cytoplasm | - | - | -
r_YBR192W_subunit_degradation | 490 H2O + 490 ATP + YBR192W_subunit → 490 H+ + 490 phosphate + 25 L-glutamate + 10 L-methionine + 26 L-alanine + 15 L-glutamine + 490 ADP + 7 L-aspartate + 32 L-glycine + 16 L-arginine + 15 L-asparagine + 29 L-serine + 3 L-cysteine + 6 L-histidine + 27 L-isoleucine + 15 L-proline + 27 L-threonine + 8 L-tryptophan + 15 L-tyrosine + 29 L-leucine + 34 L-lysine + 15 L-phenylalanine + 24 L-valine | cytoplasm | - | - | -
r_YBR199W_SP_degradation | 27 H2O + 27 ATP + YBR199W_sp → 27 H+ + 27 phosphate + L-methionine + 27 ADP + 2 L-arginine + 3 L-serine + 5 L-isoleucine + L-proline + 4 L-leucine + 2 L-lysine + L-phenylalanine + 2 L-valine | cytoplasm | - | - | -
r_YBR204C_subunit_degradation | 487 H2O + 487 ATP + YBR204C_subunit → 487 H+ + 487 phosphate + 25 L-glutamate + 7 L-methionine + 18 L-alanine + 18 L-glutamine + 487 ADP + 24 L-aspartate + 18 L-glycine + 14 L-arginine + 22 L-asparagine + 19 L-serine + 9 L-cysteine + 10 L-histidine + 23 L-isoleucine + 15 L-proline + 14 L-threonine + 8 L-tryptophan + 10 L-tyrosine + 40 L-leucine + 30 L-lysine + 23 L-phenylalanine + 29 L-valine | cytoplasm | - | - | -
r_YBR221C_subunit_degradation | 475 H2O + 475 ATP + YBR221C_subunit → 475 H+ + 475 phosphate + 30 L-glutamate + 9 L-methionine + 40 L-alanine + 10 L-glutamine + 475 ADP + 17 L-aspartate + 23 L-glycine + 19 L-arginine + 11 L-asparagine + 27 L-serine + L-cysteine + 4 L-histidine + 20 L-isoleucine + 20 L-proline + 23 L-threonine + L-tryptophan + 12 L-tyrosine + 28 L-leucine + 19 L-lysine + 20 L-phenylalanine + 33 L-valine | cytoplasm | - | - | -
r_YBR229C_SP_degradation | 28 H2O + 28 ATP + YBR229C_sp → 28 H+ + 28 phosphate + L-methionine + 2 L-alanine + L-glutamine + 28 ADP + L-serine + L-cysteine + L-histidine + 2 L-threonine + L-tryptophan + 4 L-leucine + L-lysine + 4 L-phenylalanine + 3 L-valine | cytoplasm | - | - | -
r_YBR241C_SP_degradation | 27 H2O + 27 ATP + YBR241C_sp → 27 H+ + 27 phosphate + 3 L-glutamate + 2 L-methionine + L-alanine + 27 ADP + 2 L-glycine + 2 L-arginine + L-asparagine + L-serine + L-isoleucine + 2 L-proline + 3 L-threonine + 2 L-leucine + L-lysine | cytoplasm | - | - | -
r_YBR243C_SP_degradation | 27 H2O + 27 ATP + YBR243C_sp → 27 H+ + 27 phosphate + L-methionine + L-alanine + L-glutamine + 27 ADP + L-glycine + L-arginine + L-asparagine + 2 L-serine + L-cysteine + 2 L-isoleucine + L-threonine + 2 L-tyrosine + 5 L-leucine + L-lysine + L-phenylalanine | cytoplasm | - | - | -
r_YBR244W_subunit_degradation | 210 H2O + 210 ATP + YBR244W_subunit → 210 H+ + 210 phosphate + 10 L-glutamate + 3 L-methionine + 3 L-alanine + 11 L-glutamine + 210 ADP + 9 L-aspartate + 13 L-glycine + L-arginine + 8 L-asparagine + 14 L-serine + 4 L-cysteine + 7 L-isoleucine + 5 L-proline + 6 L-threonine + L-tryptophan + 7 L-tyrosine + 15 L-leucine + 22 L-lysine + 13 L-phenylalanine + 11 L-valine | cytoplasm | - | - | -
r_YBR249C_subunit_degradation | 481 H2O + 481 ATP + YBR249C_subunit → 481 H+ + 481 phosphate + 22 L-glutamate + 9 L-methionine + 37 L-alanine + 14 L-glutamine + 481 ADP + 20 L-aspartate + 35 L-glycine + 17 L-arginine + 24 L-asparagine + 21 L-serine + 5 L-cysteine + 8 L-histidine + 25 L-isoleucine + 15 L-proline + 22 L-threonine + 2 L-tryptophan + 7 L-tyrosine + 31 L-leucine + 23 L-lysine + 9 L-phenylalanine + 25 L-valine | cytoplasm | - | - | -
r_YBR252W_subunit_degradation | 191 H2O + 191 ATP + YBR252W_subunit → 191 H+ + 191 phosphate + 4 L-glutamate + 4 L-methionine + 16 L-alanine + 7 L-glutamine + 191 ADP + 11 L-aspartate + 17 L-glycine + 7 L-arginine + 3 L-asparagine + 12 L-serine + L-histidine + 11 L-isoleucine + 4 L-proline + 12 L-threonine + 4 L-tyrosine + 7 L-leucine + 8 L-lysine + 4 L-phenylalanine + 16 L-valine | cytoplasm | - | - | -
r_YBR263W_subunit_degradation | 637 H2O + 637 ATP + YBR263W_subunit → 637 H+ + 637 phosphate + 28 L-glutamate + 15 L-methionine + 39 L-alanine + 19 L-glutamine + 637 ADP + 21 L-aspartate + 43 L-glycine + 20 L-arginine + 18 L-asparagine + 43 L-serine + 4 L-cysteine + 14 L-histidine + 29 L-isoleucine + 25 L-proline + 25 L-threonine + 3 L-tryptophan + 19 L-tyrosine + 44 L-leucine + 35 L-lysine + 18 L-phenylalanine + 29 L-valine | cytoplasm | - | - | -
r_YBR291C_subunit_degradation | 388 H2O + 388 ATP + YBR291C_subunit → 388 H+ + 388 phosphate + 9 L-glutamate + 8 L-methionine + 27 L-alanine + 7 L-glutamine + 388 ADP + 14 L-aspartate + 28 L-glycine + 14 L-arginine + 8 L-asparagine + 26 L-serine + 4 L-cysteine + 2 L-histidine + 18 L-isoleucine + 11 L-proline + 25 L-threonine + L-tryptophan + 11 L-tyrosine + 30 L-leucine + 23 L-lysine + 14 L-phenylalanine + 20 L-valine | cytoplasm | - | - | -
r_YBR293W_SP_degradation | 27 H2O + 27 ATP + YBR293W_sp → 27 H+ + 27 phosphate + L-methionine + L-alanine + L-glutamine + 27 ADP + L-asparagine + 4 L-serine + 3 L-isoleucine + L-proline + 4 L-threonine + L-tryptophan + L-tyrosine + 2 L-leucine + L-phenylalanine | cytoplasm | - | - | -
r_YBR296C_SP_degradation | 27 H2O + 27 ATP + YBR296C_sp → 27 H+ + 27 phosphate + 2 L-methionine + 5 L-alanine + L-glutamine + 27 ADP + 2 L-aspartate + L-histidine + 2 L-isoleucine + L-tyrosine + 3 L-leucine + 4 L-phenylalanine | cytoplasm | - | - | -
r_YCL004W_subunit_degradation | 677 H2O + 677 ATP + YCL004W_subunit → 677 H+ + 677 phosphate + 19 L-glutamate + 6 L-methionine + 29 L-alanine + 24 L-glutamine + 677 ADP + 22 L-aspartate + 24 L-glycine + 26 L-arginine + 32 L-asparagine + 49 L-serine + 5 L-cysteine + 8 L-histidine + 33 L-isoleucine + 26 L-proline + 34 L-threonine + 7 L-tryptophan + 25 L-tyrosine + 64 L-leucine + 42 L-lysine + 26 L-phenylalanine + 21 L-valine | cytoplasm | - | - | -
r_YCL005W_A_SP_degradation | 27 H2O + 27 ATP + YCL005W_A_sp → 27 H+ + 27 phosphate + 2 L-methionine + L-alanine + 27 ADP + L-glycine + 4 L-serine + L-isoleucine + L-threonine + L-tyrosine + L-leucine + 3 L-phenylalanine + 6 L-valine | cytoplasm | - | - | -
r_YCL009C_subunit_degradation | 401 H2O + 401 ATP + YCL009C_subunit → 401 H+ + 401 phosphate + 23 L-glutamate + 8 L-methionine + 25 L-alanine + 12 L-glutamine + 401 ADP + 13 L-aspartate + 13 L-glycine + 21 L-arginine + 13 L-asparagine + 31 L-serine + 6 L-cysteine + 10 L-histidine + 16 L-isoleucine + 17 L-proline + 20 L-threonine + L-tryptophan + 5 L-tyrosine + 34 L-leucine + 10 L-lysine + 6 L-phenylalanine + 26 L-valine | cytoplasm | - | - | -
r_YCL017C_subunit_degradation | 646 H2O + 646 ATP + YCL017C_subunit → 646 H+ + 646 phosphate + 29 L-glutamate + 14 L-methionine + 50 L-alanine + 11 L-glutamine + 646 ADP + 26 L-aspartate + 35 L-glycine + 29 L-arginine + 20 L-asparagine + 40 L-serine + 6 L-cysteine + 16 L-histidine + 29 L-isoleucine + 21 L-proline + 33 L-threonine + 3 L-tryptophan + 17 L-tyrosine + 42 L-leucine + 29 L-lysine + 15 L-phenylalanine + 33 L-valine | cytoplasm | - | - | -
r_YCL043C_SP_degradation | 36 H2O + 36 ATP + YCL043C_sp → 36 H+ + 36 phosphate + L-glutamate + L-methionine + 6 L-alanine + 2 L-glutamine + 36 ADP + L-glycine + 6 L-serine + L-tryptophan + 4 L-leucine + L-lysine + 2 L-phenylalanine + 3 L-valine | cytoplasm | - | - | -
r_YCL047C_subunit_degradation | 335 H2O + 335 ATP + YCL047C_subunit → 335 H+ + 335 phosphate + 14 L-glutamate + 7 L-methionine + 12 L-alanine + 13 L-glutamine + 335 ADP + 16 L-aspartate + 10 L-glycine + 10 L-arginine + 11 L-asparagine + 21 L-serine + 6 L-cysteine + 8 L-histidine + 14 L-isoleucine + 12 L-proline + 7 L-threonine + L-tryptophan + 9 L-tyrosine + 34 L-leucine + 22 L-lysine + 17 L-phenylalanine + 15 L-valine | cytoplasm | - | - | -
r_YCL050C_subunit_degradation | 417 H2O + 417 ATP + YCL050C_subunit → 417 H+ + 417 phosphate + 29 L-glutamate + 11 L-methionine + 14 L-alanine + 11 L-glutamine + 417 ADP + 19 L-aspartate + 14 L-glycine + 5 L-arginine + 18 L-asparagine + 21 L-serine + 6 L-cysteine + 8 L-histidine + 17 L-isoleucine + 23 L-proline + 23 L-threonine + 2 L-tryptophan + 11 L-tyrosine + 36 L-leucine + 26 L-lysine + 17 L-phenylalanine + 11 L-valine | cytoplasm | - | - | -
r_YCL052C_SP_degradation | 27 H2O + 27 ATP + YCL052C_sp → 27 H+ + 27 phosphate + L-glutamate + 2 L-methionine + L-alanine + 27 ADP + L-aspartate + L-glycine + 2 L-arginine + 2 L-asparagine + 2 L-histidine + L-isoleucine + L-proline + 2 L-threonine + L-tyrosine + L-leucine + 3 L-valine | cytoplasm | - | - | -
r_YCL064C_subunit_degradation | 468 H2O + 468 ATP + YCL064C_subunit → 468 H+ + 468 phosphate + 16 L-glutamate + 8 L-methionine + 27 L-alanine + 15 L-glutamine + 468 ADP + 17 L-aspartate + 28 L-glycine + 12 L-arginine + 20 L-asparagine + 27 L-serine + 8 L-cysteine + 6 L-histidine + 35 L-isoleucine + 14 L-proline + 20 L-threonine + 2 L-tryptophan + 10 L-tyrosine + 23 L-leucine + 29 L-lysine + 15 L-phenylalanine + 29 L-valine | cytoplasm | - | - | -
r_YCL069W_SP_degradation | 27 H2O + 27 ATP + YCL069W_sp → 27 H+ + 27 phosphate + 2 L-methionine + L-alanine + L-glutamine + 27 ADP + 4 L-glycine + L-arginine + L-asparagine + 2 L-serine + L-isoleucine + L-threonine + 3 L-leucine + 4 L-valine | cytoplasm | - | - | -
r_YCR011C_SP_degradation | 32 H2O + 32 ATP + YCR011C_sp → 32 H+ + 32 phosphate + L-methionine + L-alanine + 32 ADP + L-glycine + 2 L-arginine + 5 L-serine + L-cysteine + L-histidine + L-isoleucine + 3 L-tyrosine + 6 L-leucine + L-phenylalanine + 2 L-valine | cytoplasm | - | - | -
r_YCR024C_subunit_degradation | 639 H2O + 639 ATP + YCR024C_subunit → 639 H+ + 639 phosphate + 33 L-glutamate + 9 L-methionine + 17 L-alanine + 23 L-glutamine + 639 ADP + 18 L-aspartate + 24 L-glycine + 23 L-arginine + 24 L-asparagine + 44 L-serine + 8 L-cysteine + 14 L-histidine + 31 L-isoleucine + 25 L-proline + 35 L-threonine + 8 L-tryptophan + 20 L-tyrosine + 51 L-leucine + 34 L-lysine + 30 L-phenylalanine + 22 L-valine | cytoplasm | - | - | -
r_YCR024C_A_SP_degradation | 27 H2O + 27 ATP + YCR024C_A_sp → 27 H+ + 27 phosphate + L-methionine + 2 L-alanine + 27 ADP + 3 L-glycine + L-cysteine + 4 L-isoleucine + L-proline + L-threonine + 4 L-leucine + L-phenylalanine + 3 L-valine | cytoplasm | - | - | -
r_YCR028C_SP_degradation | 27 H2O + 27 ATP + YCR028C_sp → 27 H+ + 27 phosphate + 4 L-glutamate + 2 L-methionine + L-glutamine + 27 ADP + L-arginine + 5 L-serine + L-histidine + L-isoleucine + L-threonine + 3 L-lysine + 2 L-valine | cytoplasm | - | - | -
r_YCR053W_subunit_degradation | 668 H2O + 668 ATP + YCR053W_subunit → 668 H+ + 668 phosphate + 36 L-glutamate + 8 L-methionine + 41 L-alanine + 19 L-glutamine + 668 ADP + 32 L-aspartate + 28 L-glycine + 16 L-arginine + 29 L-asparagine + 40 L-serine + 2 L-cysteine + 6 L-histidine + 36 L-isoleucine + 19 L-proline + 31 L-threonine + 4 L-tryptophan + 18 L-tyrosine + 46 L-leucine + 43 L-lysine + 30 L-phenylalanine + 31 L-valine | cytoplasm | - | - | -
r_YCR068W_SP_degradation | 27 H2O + 27 ATP + YCR068W_sp → 27 H+ + 27 phosphate + L-methionine + L-alanine + 27 ADP + L-glycine + 2 L-arginine + 3 L-serine + L-cysteine + 2 L-histidine + L-isoleucine + 2 L-proline + 4 L-leucine + 2 L-lysine + L-phenylalanine | cytoplasm | - | - | -
r_YDL004W_subunit_degradation | 208 H2O + 208 ATP + YDL004W_subunit → 208 H+ + 208 phosphate + 14 L-glutamate + 3 L-methionine + 20 L-alanine + 8 L-glutamine + 208 ADP + 2 L-aspartate + 9 L-glycine + 5 L-arginine + 8 L-asparagine + 20 L-serine + L-cysteine + 2 L-histidine + 7 L-isoleucine + 6 L-proline + 5 L-threonine + 2 L-tyrosine + 17 L-leucine + 10 L-lysine + 7 L-phenylalanine + 15 L-valine | cytoplasm | - | - | -
r_YDL024C_SP_degradation | 26 H2O + 26 ATP + YDL024C_sp → 26 H+ + 26 phosphate + L-methionine + 2 L-alanine + 26 ADP + L-glycine + 2 L-serine + L-cysteine + 2 L-isoleucine + L-proline + 4 L-leucine + 2 L-lysine + L-phenylalanine + 3 L-valine | cytoplasm | - | - | -
r_YDL042C_subunit_degradation | 730 H2O + 730 ATP + YDL042C_subunit → 730 H+ + 730 phosphate + 26 L-glutamate + 14 L-methionine + 29 L-alanine + 17 L-glutamine + 730 ADP + 34 L-aspartate + 27 L-glycine + 19 L-arginine + 35 L-asparagine + 42 L-serine + 11 L-cysteine + 17 L-histidine + 41 L-isoleucine + 35 L-proline + 30 L-threonine + 3 L-tryptophan + 22 L-tyrosine + 53 L-leucine + 49 L-lysine + 22 L-phenylalanine + 37 L-valine | cytoplasm | - | - | -
r_YDL052C_SP_degradation | 27 H2O + 27 ATP + YDL052C_sp → 27 H+ + 27 phosphate + L-methionine + 2 L-alanine + 27 ADP + L-glycine + 2 L-arginine + 2 L-serine + L-isoleucine + 2 L-tyrosine + 5 L-leucine + L-phenylalanine + 4 L-valine | cytoplasm | - | - | -
r_YDL066W_subunit_degradation | 556 H2O + 556 ATP + YDL066W_subunit → 556 H+ + 556 phosphate + 27 L-glutamate + 12 L-methionine + 30 L-alanine + 15 L-glutamine + 556 ADP + 28 L-aspartate + 28 L-glycine + 20 L-arginine + 13 L-asparagine + 29 L-serine + 3 L-cysteine + 8 L-histidine + 34 L-isoleucine + 16 L-proline + 29 L-threonine + 4 L-tryptophan + 17 L-tyrosine + 37 L-leucine + 41 L-lysine + 16 L-phenylalanine + 22 L-valine | cytoplasm | - | - | -
r_YDL067C_subunit_degradation | 76 H2O + 76 ATP + YDL067C_subunit → 76 H+ + 76 phosphate + 4 L-glutamate + 5 L-methionine + 4 L-alanine + L-glutamine + 76 ADP + 2 L-aspartate + 5 L-glycine + 4 L-arginine + 2 L-asparagine + 2 L-serine + L-histidine + 6 L-isoleucine + L-proline + 3 L-threonine + 3 L-tryptophan + 2 L-tyrosine + 3 L-leucine + 6 L-lysine + 3 L-phenylalanine + 3 L-valine | cytoplasm | - | - | -
r_YDL078C_subunit_degradation | 445 H2O + 445 ATP + YDL078C_subunit → 445 H+ + 445 phosphate + 20 L-glutamate + 8 L-methionine + 23 L-alanine + 11 L-glutamine + 445 ADP + 15 L-aspartate + 28 L-glycine + 11 L-arginine + 17 L-asparagine + 28 L-serine + L-cysteine + 6 L-histidine + 23 L-isoleucine + 15 L-proline + 16 L-threonine + 7 L-tyrosine + 38 L-leucine + 31 L-lysine + 13 L-phenylalanine + 33 L-valine | cytoplasm | - | - | -
r_YDL080C_subunit_degradation | 791 H2O + 791 ATP + YDL080C_subunit → 791 H+ + 791 phosphate + 34 L-glutamate + 16 L-methionine + 36 L-alanine + 29 L-glutamine + 791 ADP + 27 L-aspartate + 38 L-glycine + 22 L-arginine + 36 L-asparagine + 42 L-serine + 11 L-cysteine + 13 L-histidine + 43 L-isoleucine + 33 L-proline + 37 L-threonine + 9 L-tryptophan + 23 L-tyrosine + 59 L-leucine + 31 L-lysine + 29 L-phenylalanine + 42 L-valine | cytoplasm | - | - | -
r_YDL085W_subunit_degradation | 708 H2O + 708 ATP + YDL085W_subunit → 708 H+ + 708 phosphate + 35 L-glutamate + 18 L-methionine + 35 L-alanine + 20 L-glutamine + 708 ADP + 26 L-aspartate + 31 L-glycine + 23 L-arginine + 22 L-asparagine + 38 L-serine + 2 L-cysteine + 7 L-histidine + 32 L-isoleucine + 24 L-proline + 38 L-threonine + 7 L-tryptophan + 22 L-tyrosine + 58 L-leucine + 43 L-lysine + 27 L-phenylalanine + 38 L-valine | cytoplasm | - | - | -
r_YDL120W_subunit_degradation | 226 H2O + 226 ATP + YDL120W_subunit → 226 H+ + 226 phosphate + 15 L-glutamate + 5 L-methionine + 11 L-alanine + 6 L-glutamine + 226 ADP + 9 L-aspartate + 9 L-glycine + 9 L-arginine + 9 L-asparagine + 14 L-serine + 2 L-cysteine + 5 L-histidine + 8 L-isoleucine + 10 L-proline + 9 L-threonine + 2 L-tryptophan + 4 L-tyrosine + 19 L-leucine + 10 L-lysine + 5 L-phenylalanine + 14 L-valine | cytoplasm | - | - | -
r_YDL131W_subunit_degradation | 572 H2O + 572 ATP + YDL131W_subunit → 572 H+ + 572 phosphate + 24 L-glutamate + 7 L-methionine + 35 L-alanine + 8 L-glutamine + 572 ADP + 37 L-aspartate + 27 L-glycine + 20 L-arginine + 27 L-asparagine + 27 L-serine + 8 L-cysteine + 12 L-histidine + 38 L-isoleucine + 15 L-proline + 26 L-threonine + L-tryptophan + 12 L-tyrosine + 32 L-leucine + 33 L-lysine + 17 L-phenylalanine + 35 L-valine | cytoplasm | - | - | -
r_YDL142C_subunit_degradation | 367 H2O + 367 ATP + YDL142C_subunit → 367 H+ + 367 phosphate + 9 L-glutamate + 7 L-methionine + 18 L-alanine + 7 L-glutamine + 367 ADP + 10 L-aspartate + 15 L-glycine + 16 L-arginine + 11 L-asparagine + 21 L-serine + 3 L-cysteine + 2 L-histidine + 24 L-isoleucine + 16 L-proline + 22 L-threonine + 3 L-tryptophan + 15 L-tyrosine + 38 L-leucine + 18 L-lysine + 15 L-phenylalanine + 14 L-valine | cytoplasm | - | - | -
r_YDL171C_subunit_degradation | 2788 H2O + 2788 ATP + YDL171C_subunit → 2788 H+ + 2788 phosphate + 138 L-glutamate + 45 L-methionine + 152 L-alanine + 64 L-glutamine + 2788 ADP + 139 L-aspartate + 164 L-glycine + 102 L-arginine + 112 L-asparagine + 137 L-serine + 38 L-cysteine + 48 L-histidine + 144 L-isoleucine + 89 L-proline + 114 L-threonine + 25 L-tryptophan + 64 L-tyrosine + 207 L-leucine + 152 L-lysine + 73 L-phenylalanine + 139 L-valine | cytoplasm | - | - | -
r_YDL174C_subunit_degradation | 763 H2O + 763 ATP + YDL174C_subunit → 763 H+ + 763 phosphate + 34 L-glutamate + 16 L-methionine + 39 L-alanine + 12 L-glutamine + 763 ADP + 45 L-aspartate + 36 L-glycine + 24 L-arginine + 30 L-asparagine + 41 L-serine + 12 L-cysteine + 16 L-histidine + 35 L-isoleucine + 28 L-proline + 38 L-threonine + 7 L-tryptophan + 15 L-tyrosine + 50 L-leucine + 50 L-lysine + 19 L-phenylalanine + 41 L-valine | cytoplasm | - | - | -
r_YDL178W_subunit_degradation | 689 H2O + 689 ATP + YDL178W_subunit → 689 H+ + 689 phosphate + 39 L-glutamate + 14 L-methionine + 26 L-alanine + 15 L-glutamine + 689 ADP + 29 L-aspartate + 42 L-glycine + 20 L-arginine + 32 L-asparagine + 46 L-serine + 3 L-cysteine + 11 L-histidine + 27 L-isoleucine + 20 L-proline + 17 L-threonine + 3 L-tryptophan + 27 L-tyrosine + 55 L-leucine + 39 L-lysine + 20 L-phenylalanine + 46 L-valine | cytoplasm | - | - | -
r_YDL198C_subunit_degradation | 390 H2O + 390 ATP + YDL198C_subunit → 390 H+ + 390 phosphate + 11 L-glutamate + 5 L-methionine + 23 L-alanine + 9 L-glutamine + 390 ADP + 11 L-aspartate + 28 L-glycine + 16 L-arginine + 16 L-asparagine + 23 L-serine + L-cysteine + 5 L-histidine + 19 L-isoleucine + 13 L-proline + 15 L-threonine + 3 L-tryptophan + 8 L-tyrosine + 35 L-leucine + 25 L-lysine + 22 L-phenylalanine + 13 L-valine | cytoplasm | - | - | -
r_YDL205C_subunit_degradation | 425 H2O + 425 ATP + YDL205C_subunit → 425 H+ + 425 phosphate + 25 L-glutamate + 13 L-methionine + 16 L-alanine + 10 L-glutamine + 425 ADP + 25 L-aspartate + 25 L-glycine + 15 L-arginine + 7 L-asparagine + 18 L-serine + 8 L-cysteine + 8 L-histidine + 25 L-isoleucine + 13 L-proline + 16 L-threonine + L-tryptophan + 10 L-tyrosine + 39 L-leucine + 30 L-lysine + 7 L-phenylalanine + 17 L-valine | cytoplasm | - | - | -
r_YDL215C_subunit_degradation | 1419 H2O + 1419 ATP + YDL215C_subunit → 1419 H+ + 1419 phosphate + 66 L-glutamate + 15 L-methionine + 47 L-alanine + 39 L-glutamine + 1419 ADP + 78 L-aspartate + 57 L-glycine + 38 L-arginine + 83 L-asparagine + 89 L-serine + 10 L-cysteine + 23 L-histidine + 86 L-isoleucine + 39 L-proline + 49 L-threonine + 7 L-tryptophan + 43 L-tyrosine + 117 L-leucine + 80 L-lysine + 66 L-phenylalanine + 61 L-valine | cytoplasm | - | - | -
r_YDL236W_subunit_degradation | 405 H2O + 405 ATP + YDL236W_subunit → 405 H+ + 405 phosphate + 15 L-glutamate + 7 L-methionine + 16 L-alanine + 12 L-glutamine + 405 ADP + 21 L-aspartate + 28 L-glycine + 10 L-arginine + 15 L-asparagine + 23 L-serine + 5 L-cysteine + 3 L-histidine + 17 L-isoleucine + 11 L-proline + 19 L-threonine + 2 L-tryptophan + 13 L-tyrosine + 36 L-leucine + 24 L-lysine + 18 L-phenylalanine + 18 L-valine | cytoplasm | - | - | -
r_YDR009W_subunit_degradation | 676 H2O + 676 ATP + YDR009W_subunit → 676 H+ + 676 phosphate + 30 L-glutamate + 11 L-methionine + 45 L-alanine + 16 L-glutamine + 676 ADP + 29 L-aspartate + 28 L-glycine + 25 L-arginine + 30 L-asparagine + 38 L-serine + 12 L-cysteine + 13 L-histidine + 26 L-isoleucine + 23 L-proline + 32 L-threonine + 3 L-tryptophan + 20 L-tyrosine + 45 L-leucine + 31 L-lysine + 30 L-phenylalanine + 34 L-valine | cytoplasm | - | - | -
r_YDR019C_subunit_degradation | 520 H2O + 520 ATP + YDR019C_subunit → 520 H+ + 520 phosphate + 22 L-glutamate + 9 L-methionine + 27 L-alanine + 16 L-glutamine + 520 ADP + 20 L-aspartate + 33 L-glycine + 14 L-arginine + 20 L-asparagine + 24 L-serine + 3 L-cysteine + 11 L-histidine + 20 L-isoleucine + 18 L-proline + 23 L-threonine + 4 L-tryptophan + 15 L-tyrosine + 43 L-leucine + 34 L-lysine + 17 L-phenylalanine + 28 L-valine | cytoplasm | - | - | -
r_YDR035W_subunit_degradation | 481 H2O + 481 ATP + YDR035W_subunit → 481 H+ + 481 phosphate + 25 L-glutamate + 9 L-methionine + 23 L-alanine + 12 L-glutamine + 481 ADP + 28 L-aspartate + 33 L-glycine + 20 L-arginine + 19 L-asparagine + 22 L-serine + 8 L-cysteine + 7 L-histidine + 29 L-isoleucine + 14 L-proline + 17 L-threonine + 3 L-tryptophan + 7 L-tyrosine + 35 L-leucine + 33 L-lysine + 12 L-phenylalanine + 15 L-valine | cytoplasm | - | - | -
r_YDR036C_subunit_degradation | 650 H2O + 650 ATP + YDR036C_subunit → 650 H+ + 650 phosphate + 31 L-glutamate + 16 L-methionine + 34 L-alanine + 20 L-glutamine + 650 ADP + 21 L-aspartate + 22 L-glycine + 21 L-arginine + 33 L-asparagine + 40 L-serine + 8 L-cysteine + 6 L-histidine + 27 L-isoleucine + 24 L-proline + 41 L-threonine + 4 L-tryptophan + 17 L-tyrosine + 46 L-leucine + 36 L-lysine + 26 L-phenylalanine + 28 L-valine | cytoplasm | - | - | -
r_YDR058C_subunit_degradation | 423 H2O + 423 ATP + YDR058C_subunit → 423 H+ + 423 phosphate + 13 L-glutamate + 9 L-methionine + 10 L-alanine + 7 L-glutamine + 423 ADP + 24 L-aspartate + 16 L-glycine + 10 L-arginine + 24 L-asparagine + 24 L-serine + 8 L-cysteine + 7 L-histidine + 25 L-isoleucine + 13 L-proline + 18 L-threonine + 6 L-tryptophan + 15 L-tyrosine + 29 L-leucine + 32 L-lysine + 16 L-phenylalanine + 21 L-valine | cytoplasm | - | - | -
r_YDR098C_subunit_degradation | 325 H2O + 325 ATP + YDR098C_subunit → 325 H+ + 325 phosphate + 31 L-glutamate + 5 L-methionine + 13 L-alanine + 12 L-glutamine + 325 ADP + 16 L-aspartate + 12 L-glycine + 6 L-arginine + 15 L-asparagine + 23 L-serine + 3 L-cysteine + 6 L-histidine + 17 L-isoleucine + 11 L-proline + 11 L-threonine + 2 L-tryptophan + 5 L-tyrosine + 22 L-leucine + 13 L-lysine + 15 L-phenylalanine + 13 L-valine | cytoplasm | - | - | -
r_YDR105C_SP_degradation | 27 H2O + 27 ATP + YDR105C_sp → 27 H+ + 27 phosphate + 2 L-methionine + 3 L-alanine + 27 ADP + 3 L-glycine + 4 L-serine + L-cysteine + L-isoleucine + L-proline + L-leucine + 2 L-phenylalanine + 3 L-valine | cytoplasm | - | - | -
r_YDR148C_subunit_degradation | 601 H2O + 601 ATP + YDR148C_subunit → 601 H+ + 601 phosphate + 42 L-glutamate + 14 L-methionine + 43 L-alanine + 10 L-glutamine + 601 ADP + 18 L-aspartate + 27 L-glycine + 22 L-arginine + 18 L-asparagine + 39 L-serine + L-cysteine + 4 L-histidine + 22 L-isoleucine + 26 L-proline + 39 L-threonine + L-tryptophan + 8 L-tyrosine + 35 L-leucine + 43 L-lysine + 15 L-phenylalanine + 37 L-valine | cytoplasm | - | - | -
r_YDR173C_subunit_degradation | 461 H2O + 461 ATP + YDR173C_subunit → 461 H+ + 461 phosphate + 28 L-glutamate + 10 L-methionine + 15 L-alanine + 9 L-glutamine + 461 ADP + 43 L-aspartate + 21 L-glycine + 16 L-arginine + 16 L-asparagine + 32 L-serine + 2 L-cysteine + 5 L-histidine + 19 L-isoleucine + 11 L-proline + 16 L-threonine + 2 L-tryptophan + 14 L-tyrosine + 41 L-leucine + 28 L-lysine + 14 L-phenylalanine + 14 L-valine | cytoplasm | - | - | -
r_YDR178W_subunit_degradation | 235 H2O + 235 ATP + YDR178W_subunit → 235 H+ + 235 phosphate + 9 L-glutamate + 11 L-methionine + 12 L-alanine + 3 L-glutamine + 235 ADP + 6 L-aspartate + 13 L-glycine + 6 L-arginine + 5 L-asparagine + 16 L-serine + 2 L-cysteine + 3 L-histidine + 7 L-isoleucine + 11 L-proline + 13 L-threonine + 3 L-tryptophan + 10 L-tyrosine + 17 L-leucine + 13 L-lysine + 9 L-phenylalanine + 13 L-valine | cytoplasm | - | - | -
r_YDR191W_subunit_degradation | 481 H2O + 481 ATP + YDR191W_subunit → 481 H+ + 481 phosphate + 17 L-glutamate + 10 L-methionine + 14 L-alanine + 12 L-glutamine + 481 ADP + 22 L-aspartate + 21 L-glycine + 24 L-arginine + 22 L-asparagine + 29 L-serine + 10 L-cysteine + 10 L-histidine + 20 L-isoleucine + 23 L-proline + 16 L-threonine + 10 L-tyrosine + 40 L-leucine + 29 L-lysine + 16 L-phenylalanine + 26 L-valine | cytoplasm | - | - | -
r_YDR204W_subunit_degradation | 435 H2O + 435 ATP + YDR204W_subunit → 435 H+ + 435 phosphate + 24 L-glutamate + 12 L-methionine + 29 L-alanine + 8 L-glutamine + 435 ADP + 12 L-aspartate + 16 L-glycine + 28 L-arginine + 15 L-asparagine + 11 L-serine + 3 L-cysteine + 9 L-histidine + 22 L-isoleucine + 20 L-proline + 19 L-threonine + 4 L-tryptophan + 15 L-tyrosine + 43 L-leucine + 24 L-lysine + 9 L-phenylalanine + 13 L-valine | cytoplasm | - | - | -
r_YDR208W_subunit_degradation | 1012 H2O + 1012 ATP + YDR208W_subunit → 1012 H+ + 1012 phosphate + 34 L-glutamate + 17 L-methionine + 30 L-alanine + 27 L-glutamine + 1012 ADP + 53 L-aspartate + 25 L-glycine + 46 L-arginine + 58 L-asparagine + 84 L-serine + 4 L-cysteine + 35 L-histidine + 48 L-isoleucine + 44 L-proline + 56 L-threonine + 3 L-tryptophan + 31 L-tyrosine + 66 L-leucine + 61 L-lysine + 28 L-phenylalanine + 30 L-valine | cytoplasm | - | - | -
r_YDR231C_subunit_degradation | 266 H2O + 266 ATP + YDR231C_subunit → 266 H+ + 266 phosphate + 11 L-glutamate + 7 L-methionine + 14 L-alanine + 21 L-glutamine + 266 ADP + 10 L-aspartate + 9 L-glycine + 8 L-arginine + 8 L-asparagine + 22 L-serine + 2 L-cysteine + 3 L-histidine + 9 L-isoleucine + 10 L-proline + 8 L-threonine + 10 L-tryptophan + 3 L-tyrosine + 17 L-leucine + 21 L-lysine + 9 L-phenylalanine + 4 L-valine | cytoplasm | - | - | -
r_YDR232W_subunit_degradation | 712 H2O + 712 ATP + YDR232W_subunit → 712 H+ + 712 phosphate + 25 L-glutamate + 10 L-methionine + 63 L-alanine + 18 L-glutamine + 712 ADP + 31 L-aspartate + 40 L-glycine + 22 L-arginine + 28 L-asparagine + 42 L-serine + 6 L-cysteine + 22 L-histidine + 32 L-isoleucine + 21 L-proline + 33 L-threonine + 4 L-tryptophan + 15 L-tyrosine + 49 L-leucine + 33 L-lysine + 20 L-phenylalanine + 35 L-valine | cytoplasm | - | - | -
r_YDR234W_subunit_degradation | 900 H2O + 900 ATP + YDR234W_subunit → 900 H+ + 900 phosphate + 41 L-glutamate + 10 L-methionine + 60 L-alanine + 25 L-glutamine + 900 ADP + 33 L-aspartate + 58 L-glycine + 20 L-arginine + 39 L-asparagine + 50 L-serine + 9 L-cysteine + 16 L-histidine + 46 L-isoleucine + 34 L-proline + 39 L-threonine + 11 L-tryptophan + 17 L-tyrosine + 62 L-leucine + 53 L-lysine + 19 L-phenylalanine + 52 L-valine | cytoplasm | - | - | -
r_YDR236C_subunit_degradation | 283 H2O + 283 ATP + YDR236C_subunit → 283 H+ + 283 phosphate + 9 L-glutamate + 5 L-methionine + 10 L-alanine + 8 L-glutamine + 283 ADP + 16 L-aspartate + 16 L-glycine + 9 L-arginine + 14 L-asparagine + 6 L-serine + 2 L-cysteine + 4 L-histidine + 17 L-isoleucine + 14 L-proline + 17 L-threonine + L-tryptophan + 10 L-tyrosine + 22 L-leucine + 9 L-lysine + 13 L-phenylalanine + 17 L-valine | cytoplasm | - | - | -
r_YDR256C_subunit_degradation | 669 H2O + 669 ATP + YDR256C_subunit → 669 H+ + 669 phosphate + 23 L-glutamate + 9 L-methionine + 35 L-alanine + 33 L-glutamine + 669 ADP + 31 L-aspartate + 34 L-glycine + 26 L-arginine + 37 L-asparagine + 29 L-serine + 5 L-cysteine + 17 L-histidine + 27 L-isoleucine + 33 L-proline + 30 L-threonine + 8 L-tryptophan + 23 L-tyrosine + 27 L-leucine + 27 L-lysine + 30 L-phenylalanine + 32 L-valine | cytoplasm | - | - | -
r_YDR261C_SP_degradation | 28 H2O + 28 ATP + YDR261C_sp → 28 H+ + 28 phosphate + L-methionine + L-alanine + L-glutamine + 28 ADP + L-glycine + 3 L-serine + L-cysteine + L-proline + L-threonine + 4 L-leucine + 2 L-lysine + 5 L-phenylalanine + L-valine | cytoplasm | - | - | -
r_YDR268W_subunit_degradation | 492 H2O + 492 ATP + YDR268W_subunit → 492 H+ + 492 phosphate + 22 L-glutamate + 11 L-methionine + 23 L-alanine + 15 L-glutamine + 492 ADP + 22 L-aspartate + 17 L-glycine + 17 L-arginine + 18 L-asparagine + 33 L-serine + 2 L-cysteine + 12 L-histidine + 23 L-isoleucine + 17 L-proline + 17 L-threonine + 4 L-tryptophan + 12 L-tyrosine + 35 L-leucine + 35 L-lysine + 16 L-phenylalanine + 29 L-valine | cytoplasm | - | - | -
r_YDR284C_SP_degradation | 27 H2O + 27 ATP + YDR284C_sp → 27 H+ + 27 phosphate + L-glutamate + L-methionine + L-alanine + 27 ADP + L-aspartate + L-glycine + 2 L-arginine + 2 L-asparagine + L-serine + 2 L-isoleucine + L-proline + L-threonine + L-tryptophan + L-leucine + 2 L-lysine + 2 L-phenylalanine + L-valine | cytoplasm | - | - | -
r_YDR298C_subunit_degradation | 275 H2O + 275 ATP + YDR298C_subunit → 275 H+ + 275 phosphate + 11 L-glutamate + 2 L-methionine + 21 L-alanine + 5 L-glutamine + 275 ADP + 10 L-aspartate + 13 L-glycine + 7 L-arginine + 13 L-asparagine + 20 L-serine + L-cysteine + 3 L-histidine + 10 L-isoleucine + 8 L-proline + 9 L-threonine + 3 L-tyrosine + 28 L-leucine + 23 L-lysine + 8 L-phenylalanine + 18 L-valine | cytoplasm | - | - | -
r_YDR315C_subunit_degradation | 365 H2O + 365 ATP + YDR315C_subunit → 365 H+ + 365 phosphate + 10 L-glutamate + 6 L-methionine + 7 L-alanine + 7 L-glutamine + 365 ADP + 20 L-aspartate + 8 L-glycine + 8 L-arginine + 27 L-asparagine + 15 L-serine + 9 L-cysteine + 9 L-histidine + 27 L-isoleucine + 10 L-proline + 18 L-threonine + 7 L-tryptophan + 15 L-tyrosine + 35 L-leucine + 24 L-lysine + 8 L-phenylalanine + 12 L-valine | cytoplasm | - | - | -
r_YDR322C_A_subunit_degradation | 124 H2O + 124 ATP + YDR322C_A_subunit → 124 H+ + 124 phosphate + 11 L-glutamate + 3 L-methionine + 9 L-alanine + 2 L-glutamine + 124 ADP + 4 L-aspartate + 3 L-glycine + 3 L-arginine + 7 L-asparagine + 5 L-serine + L-cysteine + L-histidine + 3 L-isoleucine + 4 L-proline + 3 L-threonine + 3 L-tyrosine + 11 L-leucine + 11 L-lysine + 5 L-phenylalanine + 8 L-valine | cytoplasm | - | - | -
r_YDR352W_SP_degradation | 27 H2O + 27 ATP + YDR352W_sp → 27 H+ + 27 phosphate + L-methionine + 27 ADP + 2 L-glycine + 2 L-asparagine + 5 L-serine + 2 L-cysteine + L-isoleucine + L-proline + L-threonine + L-tryptophan + 2 L-leucine + 2 L-phenylalanine + L-valine | cytoplasm | - | - | -
r_YDR354W_subunit_degradation | 494 H2O + 494 ATP + YDR354W_subunit → 494 H+ + 494 phosphate + 22 L-glutamate + 7 L-methionine + 25 L-alanine + 7 L-glutamine + 494 ADP + 19 L-aspartate + 29 L-glycine + 6 L-arginine + 14 L-asparagine + 38 L-serine + 5 L-cysteine + 17 L-histidine + 22 L-isoleucine + 19 L-proline + 21 L-threonine + 4 L-tryptophan + 11 L-tyrosine + 49 L-leucine + 28 L-lysine + 13 L-phenylalanine + 25 L-valine | cytoplasm | - | - | -
r_YDR367W_SP_degradation | 27 H2O + 27 ATP + YDR367W_sp → 27 H+ + 27 phosphate + 2 L-methionine + L-alanine + 27 ADP + L-glycine + L-arginine + 3 L-serine + 2 L-proline + L-threonine + L-tyrosine + 6 L-leucine + L-lysine + 2 L-phenylalanine | cytoplasm | - | - | -
r_YDR371W_SP_degradation | 44 H2O + 44 ATP + YDR371W_sp → 44 H+ + 44 phosphate + L-glutamate + 2 L-methionine + L-alanine + L-glutamine + 44 ADP + L-glycine + L-arginine + 5 L-serine + L-cysteine + 3 L-histidine + 6 L-isoleucine + L-threonine + L-tyrosine + 6 L-leucine + L-lysine + L-phenylalanine + 2 L-valine | cytoplasm | - | - | -
r_YDR376W_subunit_degradation | 640 H2O + 640 ATP + YDR376W_subunit → 640 H+ + 640 phosphate + 32 L-glutamate + 7 L-methionine + 18 L-alanine + 11 L-glutamine + 640 ADP + 30 L-aspartate + 34 L-glycine + 26 L-arginine + 30 L-asparagine + 41 L-serine + 5 L-cysteine + 10 L-histidine + 35 L-isoleucine + 22 L-proline + 23 L-threonine + 10 L-tryptophan + 14 L-tyrosine + 45 L-leucine + 45 L-lysine + 27 L-phenylalanine + 29 L-valine | cytoplasm | - | - | -
r_YDR377W_subunit_degradation | 131 H2O + 131 ATP + YDR377W_subunit → 131 H+ + 131 phosphate + 3 L-glutamate + 3 L-methionine + 13 L-alanine + L-glutamine + 131 ADP + 2 L-aspartate + 7 L-glycine + 5 L-arginine + 5 L-asparagine + 7 L-serine + 6 L-histidine + 7 L-isoleucine + 7 L-proline + 2 L-threonine + L-tryptophan + 6 L-tyrosine + 6 L-leucine + 10 L-lysine + 6 L-phenylalanine + 5 L-valine | cytoplasm | - | - | -
r_YDR408C_subunit_degradation | 278 H2O + 278 ATP + YDR408C_subunit → 278 H+ + 278 phosphate + 17 L-glutamate + 4 L-methionine + 21 L-alanine + 12 L-glutamine + 278 ADP + 10 L-aspartate + 13 L-glycine + 6 L-arginine + 6 L-asparagine + 12 L-serine + 5 L-cysteine + 7 L-histidine + 17 L-isoleucine + 9 L-proline + 9 L-threonine + 2 L-tryptophan + 6 L-tyrosine + 23 L-leucine + 17 L-lysine + 3 L-phenylalanine + 16 L-valine | cytoplasm | - | - | -
r_YDR437W_SP_degradation | 27 H2O + 27 ATP + YDR437W_sp → 27 H+ + 27 phosphate + L-glutamate + 2 L-methionine + L-glutamine + 27 ADP + 2 L-serine + 2 L-isoleucine + 3 L-threonine + L-tryptophan + 4 L-tyrosine + 2 L-leucine + L-lysine + L-phenylalanine + L-valine | cytoplasm | - | - | -